Triacylglycerol Degradation TG(18:2(9Z,12Z)/18:3(6Z,9Z,12Z)/18:1(11Z)) (SMP0013107, PW013971)

Organism: Arabidopsis thaliana
Category: Metabolite Pathway / Metabolic

Summary:
In higher plants, the primary seed storage reserve is triacylglycerol rather than carbohydrates. Thus, triacylglycerol degradation is an important pathway from which plants obtain energy for growth. First, triacylglycerol lipase, an enzyme localized to the oil body (storage vacuole) membrane, catalyzes the conversion of a triglyceride into a 1,2-diglyceride. Second, the predicted enzyme diglyceride lipase (coloured orange in the image) is theorized to catalyze the conversion of a 1,2-diglyceride iinto a 2-acylglycerol. Third, a 2-acylglycerol is spontaneously converted into a 1-monoglyceride. Fourth, acylhydrolase catalyzes the conversion of a 1-monoglyceride into glycerol. Fifth, glycerol kinase catalyzes the conversion of glycerol into glycerol 3-phosphate. Sixth, glycerol-3-phosphate dehydrogenase (coloured dark green in the image), localized to the mitochondrial inner membrane, catalyzes the conversion of glycerol 3-phosphate into glycerone phosphate.

Proteins:
glycerol kinase (NHO1, Q9M8L4); acylhydrolase (DSEL, O49523); glycerol 3-phosphate transporter (?, Z0Z000); glycerol-3-phosphate dehydrogenase (SDP6, Q9SS48); diglyceride lipase (?, Z0Z000); triacylglycerol lipase (SDP1, Q9LZA6)

Metabolites:
Adenosine diphosphate; Adenosine triphosphate; DG(18:2(9Z,12Z)/18:3(6Z,9Z,12Z)/0:0); Gamma-Linolenic acid; Glycerol; Glycerol 3-phosphate; Glycerone phosphate; Hydrogen Ion; Linoleic acid; MG(0:0/18:3(6Z,9Z,12Z)/0:0); MG(18:3(6Z,9Z,12Z)/0:0/0:0); TG(18:2(9Z,12Z)/18:3(6Z,9Z,12Z)/18:1(11Z)); Water; an electron-transfer quinone; cis-Vaccenic acid; electron-transfer quinol

Reactions:
1. Water + TG(18:2(9Z,12Z)/18:3(6Z,9Z,12Z)/18:1(11Z)) => DG(18:2(9Z,12Z)/18:3(6Z,9Z,12Z)/0:0) + Hydrogen Ion + cis-Vaccenic acid; catalyst: triacylglycerol lipase (SDP1); EC 3.1.1.3
2. DG(18:2(9Z,12Z)/18:3(6Z,9Z,12Z)/0:0) + Water => MG(0:0/18:3(6Z,9Z,12Z)/0:0) + Linoleic acid + Hydrogen Ion; catalyst: diglyceride lipase (?); EC 3.1.1.34/3.1.1.79
3. MG(0:0/18:3(6Z,9Z,12Z)/0:0) => MG(18:3(6Z,9Z,12Z)/0:0/0:0); spontaneous
4. Water + MG(18:3(6Z,9Z,12Z)/0:0/0:0) => Glycerol + Gamma-Linolenic acid + Hydrogen Ion; catalyst: acylhydrolase (DSEL); EC 3.1.1.23
5. Glycerol + Adenosine triphosphate <=> Adenosine diphosphate + Hydrogen Ion + Glycerol 3-phosphate; catalyst: glycerol kinase (NHO1); EC 2.7.1.30
6. Transport: Glycerol 3-phosphate [Cytosol] => Glycerol 3-phosphate [Mitochondrial Inner Membrane]; transporter: glycerol 3-phosphate transporter (?)
7. Glycerol 3-phosphate + an electron-transfer quinone => Glycerone phosphate + electron-transfer quinol; catalyst: glycerol-3-phosphate dehydrogenase (SDP6); EC 1.1.5.3

Linked pathways:
diacylglycerol and triacylglycerol biosynthesis via TG(18:2(9Z,12Z)/18:3(6Z,9Z,12Z)/18:1(11Z))

References:
PMID 22303259, PMID 21477884, PMID 14756771, PMID 12586344, PMID 11130712, PMID 27862469, PMID 11130713